Alanine, aspartate and glutamate metabolism in Mogibacterium pumilum
Subsystem of 86332.0 (lanl/friendlyNets), a genome-scale metabolic model of Mogibacterium pumilum. It holds 9 reactions and 11 genes.
The model file names no subsystems; reactions are grouped by the subsystem or pathway that their identifiers have in BiGG, VMH, KEGG or MetaCyc, so a group may be only a fragment of its pathway.

1. L-Alanine:2-oxoglutarate aminotransferase, EC 2.6.1.2
   2-Oxoglutarate + L-Alanine <=> Pyruvate + L-Glutamate  (cytosol)
   Genes: WP_094234674.1

2. L-glutamine:D-fructose-6-phosphate isomerase (deaminating), EC 2.6.1.16
   L-Glutamine + D-fructose-6-phosphate <=> D-Glucosamine phosphate + L-Glutamate  (cytosol)
   Genes: WP_094233756.1

3. L-Glutamate:NADP+ oxidoreductase (deaminating), EC 1.4.1.3, 1.4.1.4
   H2O + NADP + L-Glutamate <=> NADPH + NH3 + 2-Oxoglutarate + H+  (cytosol)
   Genes: WP_094233860.1 or WP_094233815.1

4. L-Aspartate:2-oxoglutarate aminotransferase, EC 2.6.1.1
   2-Oxoglutarate + L-Aspartate <=> L-Glutamate + Oxaloacetate  (cytosol)
   Genes: WP_094233769.1 or WP_094234543.1 or WP_094233576.1 or WP_094233769.1 or WP_094234543.1

5. L-glutamate 1-carboxy-lyase (4-aminobutanoate-forming), EC 4.1.1.15
   L-Glutamate + H+ => CO2 + GABA  (cytosol)
   Genes: WP_094233530.1

6. L-Glutamate:NADP+ oxidoreductase (transaminating), EC 1.4.1.13
   NADP + 2 L-Glutamate <=> NADPH + 2-Oxoglutarate + L-Glutamine + H+  (cytosol)
   Genes: WP_094233815.1

7. L-Glutamine amidohydrolase, EC 3.5.1.2, 3.5.1.38, 6.3.5.4
   H2O + L-Glutamine => NH3 + L-Glutamate  (cytosol)
   Genes: WP_094234774.1

8. L-Aspartate:ammonia ligase (AMP-forming), EC 6.3.1.1, 6.3.5.4
   ATP + NH3 + L-Aspartate => L-Asparagine + PPi + AMP + 2 H+  (cytosol)
   Genes: WP_237049021.1

9. L-Asparagine amidohydrolase, EC 3.5.1.1, 3.5.1.38
   H2O + L-Asparagine => NH3 + L-Aspartate  (cytosol)
   Genes: WP_094233435.1

Genes: WP_094234674.1, WP_237049021.1, WP_094233756.1, WP_094234774.1, WP_094233860.1, WP_094233815.1, WP_094233769.1, WP_094234543.1, WP_094233576.1, WP_094233530.1, WP_094233435.1